Transport in an organism or community that the file does not name
Subsystem of NT5001 (franciscozorrilla/melanie_screen_GEMs), a genome-scale metabolic model of an organism or community that the file does not name. It holds 87 reactions and 80 genes.
The model file names no subsystems; reactions are grouped by the subsystem or pathway that their identifiers have in BiGG, VMH, KEGG or MetaCyc, so a group may be only a fragment of its pathway.

1. 2 Phosphoglycolate transport inout via proton symport
   H+ [extracellular space] + 2-Phosphoglycolate [extracellular space] ⇌ 2-Phosphoglycolate [cytosol] + H+ [cytosol]

2. 3  AMP transport inout via proton symport
   3'-AMP [extracellular space] + H+ [extracellular space] ⇌ H+ [cytosol] + 3'-AMP [cytosol]

3. 3  CMP transport in via proton symport
   3'-cmp [extracellular space] + H+ [extracellular space] ⇌ H+ [cytosol] + 3'-cmp [cytosol]

4. Guanosine 3  phsophate transport inout via proton symport
   3'-GMP [extracellular space] + H+ [extracellular space] ⇌ H+ [cytosol] + 3'-GMP [cytosol]

5. 3  UMP transport in via proton symport
   3'-UMP [extracellular space] + H+ [extracellular space] ⇌ H+ [cytosol] + 3'-UMP [cytosol]

6. 5 Methylthio D ribose transport inout via proton symport
   5-Methylthio-D-ribose [extracellular space] + H+ [extracellular space] ⇌ 5-Methylthio-D-ribose [cytosol] + H+ [cytosol]

7. Adenosine transport in via proton symport
   Adenosine [extracellular space] + H+ [extracellular space] → Adenosine [cytosol] + H+ [cytosol]
   Genes: NZ_AP025240_1_3597

8. L-alanine transport via ABC system
   ATP [cytosol] + H2O [cytosol] + L-Alanine [extracellular space] → ADP [cytosol] + L-Alanine [cytosol] + H+ [cytosol] + Phosphate [cytosol]
   Genes: NZ_AP025240_1_308

9. L-arabinose transport via proton symport
   L-Arabinose [extracellular space] + H+ [extracellular space] ⇌ L-Arabinose [cytosol] + H+ [cytosol]

10. L-aspartate transport via ABC system, EC 3.6.3.21
   ATP [cytosol] + H2O [cytosol] + L-Aspartate [extracellular space] → ADP [cytosol] + L-Aspartate [cytosol] + H+ [cytosol] + Phosphate [cytosol]
   Genes: NZ_AP025240_1_3825

11. Calcium efflux  via ABC system, EC 3.6.3, 3.6.3.8
   ATP [cytosol] + Calcium [cytosol] + H2O [cytosol] → ADP [cytosol] + H+ [cytosol] + Phosphate [cytosol] + Calcium [extracellular space]
   Genes: NZ_AP025240_1_1408

12. Cadmium transport out via ABC system, EC 3.6.3.46
   ATP [cytosol] + Cadmium [cytosol] + H2O [cytosol] → ADP [cytosol] + H+ [cytosol] + Phosphate [cytosol] + Cadmium [extracellular space]
   Genes: NZ_AP025240_1_2476

13. Choline transport via ABC system
   ATP [cytosol] + H2O [cytosol] + Choline [extracellular space] → ADP [cytosol] + Choline [cytosol] + H+ [cytosol] + Phosphate [cytosol]
   Genes: NZ_AP025240_1_2503 or NZ_AP025240_1_3613

14. Choline sulfate transport in via ABC system
   ATP [cytosol] + H2O [cytosol] + Choline sulfate [extracellular space] → ADP [cytosol] + H+ [cytosol] + Phosphate [cytosol] + Choline sulfate [cytosol]
   Genes: NZ_AP025240_1_2503

15. Chromate transport out via proton antiport
   H+ [extracellular space] + Chromate [cytosol] → H+ [cytosol] + Chromate [extracellular space]
   Genes: NZ_AP025240_1_94

16. Copper export via ATPase, EC 3.6.3.4
   ATP [cytosol] + Cu2+ [cytosol] + H2O [cytosol] → ADP [cytosol] + H+ [cytosol] + Phosphate [cytosol] + Cu2+ [extracellular space]
   Genes: NZ_AP025240_1_3154

17. Cys Gly transport in via symport
   Cys-Gly [extracellular space] + H+ [extracellular space] → Cys-Gly [cytosol] + H+ [cytosol]

18. Cytidine transport in via proton symport
   Cytidine [extracellular space] + H+ [extracellular space] → Cytidine [cytosol] + H+ [cytosol]
   Genes: NZ_AP025240_1_3597

19. D-alanine transport via proton symport
   D-Alanine [extracellular space] + H+ [extracellular space] ⇌ D-Alanine [cytosol] + H+ [cytosol]
   Genes: NZ_AP025240_1_2081

20. Dodecanoate transport via proton symport
   Dodecanoate (n-C12:0) [periplasm] + H+ [periplasm] → Dodecanoate (n-C12:0) [cytosol] + H+ [cytosol]

21. Iron (II) transport via ABC system
   ATP [cytosol] + H2O [cytosol] + Fe2+ [extracellular space] → ADP [cytosol] + Fe2+ [cytosol] + H+ [cytosol] + Phosphate [cytosol]
   Genes: NZ_AP025240_1_2503 or NZ_AP025240_1_2820 or NZ_AP025240_1_4103 or NZ_AP025240_1_503

22. Iron (III) transport via ABC system, EC 3.6.3.30
   ATP [cytosol] + H2O [cytosol] + Fe3+ [extracellular space] → ADP [cytosol] + Fe3+ [cytosol] + H+ [cytosol] + Phosphate [cytosol]
   Genes: NZ_AP025240_1_2788 or NZ_AP025240_1_3219 or NZ_AP025240_1_3394 or NZ_AP025240_1_4103 or (NZ_AP025240_1_2788 and NZ_AP025240_1_3219) or (NZ_AP025240_1_3219 and NZ_AP025240_1_3394)

23. Iron  III  dicitrate transport via ABC system
   ATP [cytosol] + H2O [cytosol] + 2 Citrate [extracellular space] + Fe3+ [extracellular space] → ADP [cytosol] + 2 Citrate [cytosol] + Fe3+ [cytosol] + H+ [cytosol] + Phosphate [cytosol]
   Genes: NZ_AP025240_1_2788

24. Folate transport via proton simport
   H+ [extracellular space] + Folate [extracellular space] ⇌ H+ [cytosol] + Folate [cytosol]

25. D galactose transport in via proton symport
   D-Galactose [extracellular space] + H+ [extracellular space] → D-Galactose [cytosol] + H+ [cytosol]
   Genes: NZ_AP025240_1_2600

26. Galactitol transport via PEP:Pyr PTS
   Phosphoenolpyruvate [cytosol] + Galactitol [extracellular space] → Galactitol 1-phosphate [cytosol] + Pyruvate [cytosol]
   Genes: NZ_AP025240_1_1782

27. D-galacturonate transport via proton symport, reversible
   D-Galacturonate [extracellular space] + H+ [extracellular space] ⇌ D-Galacturonate [cytosol] + H+ [cytosol]
   Genes: NZ_AP025240_1_1780

28. D-glucuronate transport via proton symport, reversible
   D-Glucuronate [extracellular space] + H+ [extracellular space] ⇌ D-Glucuronate [cytosol] + H+ [cytosol]
   Genes: NZ_AP025240_1_1780

29. L-glutamine transport via ABC system, EC 3.6.3.21
   ATP [cytosol] + H2O [cytosol] + L-Glutamine [extracellular space] → ADP [cytosol] + L-Glutamine [cytosol] + H+ [cytosol] + Phosphate [cytosol]
   Genes: NZ_AP025240_1_195 or NZ_AP025240_1_205 or NZ_AP025240_1_3593 or NZ_AP025240_1_501

30. L-glutamate transport via ABC system, EC 3.6.3.21
   ATP [cytosol] + H2O [cytosol] + L-Glutamate [extracellular space] → ADP [cytosol] + L-Glutamate [cytosol] + H+ [cytosol] + Phosphate [cytosol]
   Genes: NZ_AP025240_1_195 or NZ_AP025240_1_3825

31. Glucan transport via ATP transporter
   ATP [cytosol] + H2O [cytosol] + Beta-1,3/1,4-glucan (Barley, n=6, Glc beta1->3,4 Glc) [extracellular space] → ADP [cytosol] + H+ [cytosol] + Phosphate [cytosol] + Beta-1,3/1,4-glucan (Barley, n=6, Glc beta1->3,4 Glc) [cytosol]

32. Glucan transport via ATP transporter
   ATP [cytosol] + H2O [cytosol] + Beta-1,3/1,4-glucan (Barley, n=4, Glc beta1->3,4 Glc) [extracellular space] → ADP [cytosol] + H+ [cytosol] + Phosphate [cytosol] + Beta-1,3/1,4-glucan (Barley, n=4, Glc beta1->3,4 Glc) [cytosol]

33. Glycine betaine transport via ABC system
   ATP [cytosol] + H2O [cytosol] + Glycine betaine [extracellular space] → ADP [cytosol] + Glycine betaine [cytosol] + H+ [cytosol] + Phosphate [cytosol]
   Genes: NZ_AP025240_1_2503 or NZ_AP025240_1_3613 or (NZ_AP025240_1_3347 and NZ_AP025240_1_3348) or (NZ_AP025240_1_3347 and NZ_AP025240_1_3349)

34. Glycine betaine transport via proton symport, reversible
   Glycine betaine [extracellular space] + H+ [extracellular space] ⇌ Glycine betaine [cytosol] + H+ [cytosol]
   Genes: NZ_AP025240_1_3487

35. Hexadecanoate transport via proton symport
   H+ [periplasm] + Hexadecanoate (n-C16:0) [periplasm] → H+ [cytosol] + Hexadecanoate (n-C16:0) [cytosol]
   Genes: NZ_AP025240_1_1601

36. L-histidine transport via ABC system, EC 3.6.3.21
   ATP [cytosol] + H2O [cytosol] + L-Histidine [extracellular space] → ADP [cytosol] + H+ [cytosol] + L-Histidine [cytosol] + Phosphate [cytosol]
   Genes: NZ_AP025240_1_2306

37. L-isoleucine transport via ABC system
   ATP [cytosol] + H2O [cytosol] + L-Isoleucine [extracellular space] → ADP [cytosol] + H+ [cytosol] + L-Isoleucine [cytosol] + Phosphate [cytosol]
   Genes: NZ_AP025240_1_308

38. Inosine transport in via proton symport
   H+ [extracellular space] + Inosine [extracellular space] → H+ [cytosol] + Inosine [cytosol]
   Genes: NZ_AP025240_1_3597

39. Potassium ABC transporter, EC 3.6.3.12
   ATP [cytosol] + H2O [cytosol] + Potassium [extracellular space] → ADP [cytosol] + H+ [cytosol] + Potassium [cytosol] + Phosphate [cytosol]
   Genes: NZ_AP025240_1_3343 or (NZ_AP025240_1_3342 and NZ_AP025240_1_3343 and NZ_AP025240_1_3344)

40. Potassium transport via uniport (facilitated diffusion)
   Potassium [extracellular space] → Potassium [cytosol]
   Genes: NZ_AP025240_1_812

41. L-leucine transport via ABC system
   ATP [cytosol] + H2O [cytosol] + L-Leucine [extracellular space] → ADP [cytosol] + H+ [cytosol] + L-Leucine [cytosol] + Phosphate [cytosol]
   Genes: NZ_AP025240_1_308

42. Laminoribiose transport via ABC-transporter
   ATP [cytosol] + H2O [cytosol] + Laminaribiose [extracellular space] → ADP [cytosol] + H+ [cytosol] + Phosphate [cytosol] + Laminaribiose [cytosol]

43. Malate HNa lactate antiporter
   L-Lactate [cytosol] + Sodium [cytosol] + 2 H+ [extracellular space] + L-Malate [extracellular space] → 2 H+ [cytosol] + L-Malate [cytosol] + L-Lactate [extracellular space] + Sodium [extracellular space]
   Genes: NZ_AP025240_1_3301

44. Malate transport via diffusion (periplasm to cytosol)
   H+ [periplasm] + L-Malate [periplasm] ⇌ H+ [cytosol] + L-Malate [cytosol]

45. Maltose transport via ABC system, EC 3.6.3.19
   ATP [cytosol] + H2O [cytosol] + Maltose [extracellular space] → ADP [cytosol] + H+ [cytosol] + Maltose [cytosol] + Phosphate [cytosol]
   Genes: NZ_AP025240_1_2016

46. Maltohexaose transport via ABC system
   ATP [cytosol] + H2O [cytosol] + Maltohexaose [extracellular space] → ADP [cytosol] + H+ [cytosol] + Maltohexaose [cytosol] + Phosphate [cytosol]
   Genes: NZ_AP025240_1_2016

47. Maltotriose transport via ABC system, EC 3.6.3
   ATP [cytosol] + H2O [cytosol] + Maltotriose [extracellular space] → ADP [cytosol] + H+ [cytosol] + Maltotriose [cytosol] + Phosphate [cytosol]
   Genes: NZ_AP025240_1_2016

48. Mannotetraose transport via ABC transporter
   ATP [cytosol] + H2O [cytosol] + Mannotetraose [extracellular space] → ADP [cytosol] + H+ [cytosol] + Phosphate [cytosol] + Mannotetraose [cytosol]

49. L-methionine transport via ABC system
   ATP [cytosol] + H2O [cytosol] + L-Methionine [extracellular space] → ADP [cytosol] + H+ [cytosol] + L-Methionine [cytosol] + Phosphate [cytosol]
   Genes: NZ_AP025240_1_3176 or NZ_AP025240_1_3825 or NZ_AP025240_1_501

50. Magnesium transport via ABC system, EC 3.6.3.2
   ATP [cytosol] + H2O [cytosol] + Magnesium [extracellular space] → ADP [cytosol] + H+ [cytosol] + Magnesium [cytosol] + Phosphate [cytosol]
   Genes: NZ_AP025240_1_955

51. Magnesium transport in/out via permease (no H+)
   Magnesium [extracellular space] → Magnesium [cytosol]
   Genes: NZ_AP025240_1_1911 or NZ_AP025240_1_2705

52. Manganese transport via ABC system, EC 3.6.3.35
   ATP [cytosol] + H2O [cytosol] + Mn2+ [extracellular space] → ADP [cytosol] + H+ [cytosol] + Mn2+ [cytosol] + Phosphate [cytosol]
   Genes: NZ_AP025240_1_2788 or (NZ_AP025240_1_1203 and NZ_AP025240_1_1204 and NZ_AP025240_1_1869)

53. Manganese transport in via proton symport
   H+ [extracellular space] + Mn2+ [extracellular space] → H+ [cytosol] + Mn2+ [cytosol]
   Genes: NZ_AP025240_1_2746

54. NADH: quinone oxidoreductas, NQR-type
   4 H+ [cytosol] + Sodium [cytosol] + NADH [cytosol] + Ubiquinone-8 [cytosol] → NAD+ [cytosol] + Ubiquinol-8 [cytosol] + 3 H+ [periplasm] + Sodium [periplasm]
   Genes: NZ_AP025240_1_3308 and NZ_AP025240_1_3309 and NZ_AP025240_1_3311 and NZ_AP025240_1_3312 and NZ_AP025240_1_3313

55. Active co2 transporter facilitator (periplasm)
   3 H+ [cytosol] + H2O [cytosol] + NADPH [cytosol] + CO2 [periplasm] + Plastoquinone [periplasm] → Bicarbonate [cytosol] + NADP+ [cytosol] + 3 H+ [periplasm] + Plastoquinol [periplasm]
   Genes: NZ_AP025240_1_1733 and NZ_AP025240_1_1736 and NZ_AP025240_1_1739 and NZ_AP025240_1_1741 and NZ_AP025240_1_1742

56. Ammonia ireversible transport (periplasm)
   H+ [periplasm] + Ammonium [periplasm] → H+ [cytosol] + Ammonium [cytosol]
   Genes: NZ_AP025240_1_3977

57. Nickel transport via ABC system, EC 3.6.3.24
   ATP [cytosol] + H2O [cytosol] + Nickel [extracellular space] → ADP [cytosol] + H+ [cytosol] + Nickel [cytosol] + Phosphate [cytosol]
   Genes: NZ_AP025240_1_1589 or NZ_AP025240_1_195

58. Pdima translocase
   Phthiocerol dimycocerosate A (Mtb) [cytosol] → Phthiocerol dimycocerosate A (Mtb) [extracellular space]

59. Phosphate transport via ABC system, EC 3.6.3.27
   ATP [cytosol] + H2O [cytosol] + Phosphate [extracellular space] → ADP [cytosol] + H+ [cytosol] + 2 Phosphate [cytosol]
   Genes: NZ_AP025240_1_3909 or (NZ_AP025240_1_3909 and NZ_AP025240_1_3910 and NZ_AP025240_1_3911 and NZ_AP025240_1_3912)

60. Phosphate transport in/out via three Na+ symporter
   3 Sodium [extracellular space] + Phosphate [extracellular space] → 3 Sodium [cytosol] + Phosphate [cytosol]
   Genes: NZ_AP025240_1_1556

61. L-proline transport via ABC system
   ATP [cytosol] + H2O [cytosol] + L-Proline [extracellular space] → ADP [cytosol] + H+ [cytosol] + Phosphate [cytosol] + L-Proline [cytosol]
   Genes: NZ_AP025240_1_2788 or NZ_AP025240_1_3348 or NZ_AP025240_1_3613 or (NZ_AP025240_1_3347 and NZ_AP025240_1_3349)

62. Putrescine transport via ABC system, EC 3.6.3.31
   ATP [cytosol] + H2O [cytosol] + Putrescine [extracellular space] → ADP [cytosol] + H+ [cytosol] + Phosphate [cytosol] + Putrescine [cytosol]
   Genes: NZ_AP025240_1_3522 or (NZ_AP025240_1_3521 and NZ_AP025240_1_3522) or (NZ_AP025240_1_3521 and NZ_AP025240_1_3593)

63. Agmatine/putrescine antiporter (periplasm)
   Putrescine [cytosol] + Agmatine [periplasm] ⇌ Agmatine [cytosol] + Putrescine [periplasm]

64. Raffinose transport in via proton symport
   H+ [extracellular space] + Raffinose [extracellular space] → H+ [cytosol] + Raffinose [cytosol]

65. Ferredoxin:NAD oxidoreductase ( 2 protons traslocation)
   3 H+ [cytosol] + NAD+ [cytosol] + Ferredoxin (reduced form 4:2) [cytosol] → NADH [cytosol] + 2 H+ [extracellular space] + Ferredoxin (oxidized form 4:2) [cytosol]
   Genes: NZ_AP025240_1_3853 and NZ_AP025240_1_3854 and NZ_AP025240_1_3855 and NZ_AP025240_1_3856 and NZ_AP025240_1_3857 and NZ_AP025240_1_3858

66. Sulfate transport in via proton symport
   H+ [extracellular space] + Sulfate [extracellular space] → H+ [cytosol] + Sulfate [cytosol]
   Genes: NZ_AP025240_1_1240

67. Spermidine transport via ABC system, EC 3.6.3.31
   ATP [cytosol] + H2O [cytosol] + Spermidine [extracellular space] → ADP [cytosol] + H+ [cytosol] + Phosphate [cytosol] + Spermidine [cytosol]
   Genes: NZ_AP025240_1_3522 or (NZ_AP025240_1_3521 and NZ_AP025240_1_3522) or (NZ_AP025240_1_3521 and NZ_AP025240_1_3593) or (NZ_AP025240_1_3520 and NZ_AP025240_1_3521 and NZ_AP025240_1_3522 and NZ_AP025240_1_3523)

68. Sulfur diffusion
   Sulfur [extracellular space] ⇌ Sulfur [cytosol]
   Genes: none (spontaneous)

69. Sulfate transport via ABC system, EC 3.6.3.25
   ATP [cytosol] + H2O [cytosol] + Sulfate [extracellular space] → ADP [cytosol] + H+ [cytosol] + Phosphate [cytosol] + Sulfate [cytosol]
   Genes: NZ_AP025240_1_2016 or NZ_AP025240_1_2788

70. Thymidine transport in via proton symport
   H+ [extracellular space] + Thymidine [extracellular space] → H+ [cytosol] + Thymidine [cytosol]
   Genes: NZ_AP025240_1_3597

71. Thymine transport inout via proton symport
   H+ [extracellular space] + Thymine [extracellular space] ⇌ H+ [cytosol] + Thymine [cytosol]

72. Thiosulfate transport via ABC system, EC 3.6.3.25
   ATP [cytosol] + H2O [cytosol] + Thiosulfate [extracellular space] → ADP [cytosol] + H+ [cytosol] + Phosphate [cytosol] + Thiosulfate [cytosol]
   Genes: NZ_AP025240_1_2016 or NZ_AP025240_1_2788

73. Tetradecanoate transport via proton symport
   H+ [periplasm] + Tetradecanoate (n-C14:0) [periplasm] → H+ [cytosol] + Tetradecanoate (n-C14:0) [cytosol]

74. L-valine transport via ABC system
   ATP [cytosol] + H2O [cytosol] + L-Valine [extracellular space] → ADP [cytosol] + H+ [cytosol] + Phosphate [cytosol] + L-Valine [cytosol]
   Genes: NZ_AP025240_1_308

75. Xanthine transport in via proton symport
   H+ [extracellular space] + Xanthine [extracellular space] → H+ [cytosol] + Xanthine [cytosol]
   Genes: NZ_AP025240_1_2523

76. Xylotriose ABC transport
   ATP [cytosol] + H2O [cytosol] + Xylotriose [extracellular space] → ADP [cytosol] + H+ [cytosol] + Phosphate [cytosol] + Xylotriose [cytosol]

77. D-xylose transport via ABC system
   ATP [cytosol] + H2O [cytosol] + D-Xylose [extracellular space] → ADP [cytosol] + H+ [cytosol] + Phosphate [cytosol] + D-Xylose [cytosol]
   Genes: NZ_AP025240_1_308

78. Oligo-xylan ABC transport
   ATP [cytosol] + H2O [cytosol] + Xylan (4 backbone units, 1 glcur side chain) [extracellular space] → ADP [cytosol] + H+ [cytosol] + Phosphate [cytosol] + Xylan (4 backbone units, 1 glcur side chain) [cytosol]

79. Xylobiose ABC transport
   ATP [cytosol] + H2O [cytosol] + Xylobiose [extracellular space] → ADP [cytosol] + H+ [cytosol] + Phosphate [cytosol] + Xylobiose [cytosol]

80. D-xylose transport in via proton symport
   H+ [extracellular space] + D-Xylose [extracellular space] → H+ [cytosol] + D-Xylose [cytosol]
   Genes: NZ_AP025240_1_4027

81. Zinc transport via ABC system, EC 3.6.3.5
   ATP [cytosol] + H2O [cytosol] + Zinc [extracellular space] → ADP [cytosol] + H+ [cytosol] + Phosphate [cytosol] + Zinc [cytosol]
   Genes: NZ_AP025240_1_2788 or (NZ_AP025240_1_1203 and NZ_AP025240_1_1204 and NZ_AP025240_1_1869)

82. Acetoin transport via ABC system
   ATP [cytosol] + H2O [cytosol] + R Acetoin [extracellular space] → ADP [cytosol] + H+ [cytosol] + Phosphate [cytosol] + R Acetoin [cytosol]
   Genes: NZ_AP025240_1_1648 and NZ_AP025240_1_2805 and NZ_AP025240_1_3270

83. Acetoin efflux  via ABC system
   ATP [cytosol] + H2O [cytosol] + R Acetoin [cytosol] → ADP [cytosol] + H+ [cytosol] + Phosphate [cytosol] + R Acetoin [extracellular space]
   Genes: NZ_AP025240_1_1648 and NZ_AP025240_1_2805 and NZ_AP025240_1_3270

84. Cobalt transport via ABC system
   ATP [cytosol] + H2O [cytosol] + Co2+ [extracellular space] → ADP [cytosol] + Co2+ [cytosol] + H+ [cytosol] + Phosphate [cytosol]
   Genes: NZ_AP025240_1_1259 or NZ_AP025240_1_2016 or NZ_AP025240_1_308

85. Cobalt (Co+2) transport via diffusion (extracellular to cytoplasm)
   Co2+ [cytosol] ⇌ Co2+ [extracellular space]
   Genes: NZ_AP025240_1_2705

86. D-ribose transport via ABC system, EC 3.6.3.17
   ATP [cytosol] + H2O [cytosol] + D-Ribose [extracellular space] → ADP [cytosol] + H+ [cytosol] + Phosphate [cytosol] + D-Ribose [cytosol]
   Genes: NZ_AP025240_1_2753 or NZ_AP025240_1_3408 or NZ_AP025240_1_96

87. D ribose transport out via ABC system
   ATP [cytosol] + H2O [cytosol] + D-Ribose [cytosol] → ADP [cytosol] + H+ [cytosol] + Phosphate [cytosol] + D-Ribose [extracellular space]
   Genes: NZ_AP025240_1_3408

Genes: NZ_AP025240_1_1648, NZ_AP025240_1_2805, NZ_AP025240_1_3270, NZ_AP025240_1_3597, NZ_AP025240_1_308, NZ_AP025240_1_3825, NZ_AP025240_1_1408, NZ_AP025240_1_2476, NZ_AP025240_1_2503, NZ_AP025240_1_3613, NZ_AP025240_1_1259, NZ_AP025240_1_2016, NZ_AP025240_1_2705, NZ_AP025240_1_94, NZ_AP025240_1_3154, NZ_AP025240_1_2081, NZ_AP025240_1_2820, NZ_AP025240_1_4103, NZ_AP025240_1_503, NZ_AP025240_1_2788, NZ_AP025240_1_3219, NZ_AP025240_1_3394, NZ_AP025240_1_2600, NZ_AP025240_1_1782, NZ_AP025240_1_1780, NZ_AP025240_1_195, NZ_AP025240_1_205, NZ_AP025240_1_3593, NZ_AP025240_1_501, NZ_AP025240_1_3347, NZ_AP025240_1_3348, NZ_AP025240_1_3349, NZ_AP025240_1_3487, NZ_AP025240_1_1601, NZ_AP025240_1_2306, NZ_AP025240_1_3343, NZ_AP025240_1_3342, NZ_AP025240_1_3344, NZ_AP025240_1_812, NZ_AP025240_1_3301, NZ_AP025240_1_3176, NZ_AP025240_1_955, NZ_AP025240_1_1911, NZ_AP025240_1_1203, NZ_AP025240_1_1204, NZ_AP025240_1_1869, NZ_AP025240_1_2746, NZ_AP025240_1_3308, NZ_AP025240_1_3309, NZ_AP025240_1_3311, NZ_AP025240_1_3312, NZ_AP025240_1_3313, NZ_AP025240_1_1733, NZ_AP025240_1_1736, NZ_AP025240_1_1739, NZ_AP025240_1_1741, NZ_AP025240_1_1742, NZ_AP025240_1_3977, NZ_AP025240_1_1589, NZ_AP025240_1_3909, NZ_AP025240_1_3910, NZ_AP025240_1_3911, NZ_AP025240_1_3912, NZ_AP025240_1_1556, NZ_AP025240_1_3522, NZ_AP025240_1_3521, NZ_AP025240_1_2753, NZ_AP025240_1_3408, NZ_AP025240_1_96, NZ_AP025240_1_3853, NZ_AP025240_1_3854, NZ_AP025240_1_3855, NZ_AP025240_1_3856, NZ_AP025240_1_3857, NZ_AP025240_1_3858, NZ_AP025240_1_1240, NZ_AP025240_1_3520, NZ_AP025240_1_3523, NZ_AP025240_1_2523, NZ_AP025240_1_4027